KBase model GCF_000067205.1: Fatty Acid Degradation
Organism: Bordetella petrii
5 reactions and 50 genes.
The model file names no subsystems; reactions are grouped by the subsystem or pathway that their identifiers have in BiGG, VMH, KEGG or MetaCyc, so a group may be only a fragment of its pathway.

1. (S)-3-Hydroxybutanoyl-CoA:NAD+ oxidoreductase, EC 1.1.1.211, 1.1.1.35
   NAD + (S)-3-Hydroxybutyryl-CoA ⇌ NADH + H+ + Acetoacetyl-CoA  (cytosol)
   Genes: BPET_RS13525 and BPET_RS15000 and BPET_RS00060 and BPET_RS17315 and BPET_RS05680 and BPET_RS17305 and BPET_RS06285 and BPET_RS14755 and BPET_RS01835

2. Acetyl-CoA:acetyl-CoA C-acetyltransferase, EC 2.3.1.9
   2 Acetyl-CoA ⇌ CoA + Acetoacetyl-CoA  (cytosol)
   Genes: (BPET_RS15005 and BPET_RS17300 and BPET_RS11105 and BPET_RS16655 and BPET_RS21225 and BPET_RS00285 and BPET_RS11120 and BPET_RS22175 and BPET_RS04470 and BPET_RS17320) or (BPET_RS13475 and BPET_RS15005 and BPET_RS17300 and BPET_RS11105 and BPET_RS16655 and BPET_RS21225 and BPET_RS07040 and BPET_RS11120 and BPET_RS17320)

3. (S)-3-Hydroxybutanoyl-CoA 3-epimerase, EC 5.1.2.3
   (S)-3-Hydroxybutyryl-CoA ⇌ (R)-3-Hydroxybutanoyl-CoA  (cytosol)
   Genes: BPET_RS17305 and BPET_RS15000

4. (S)-3-Hydroxybutanoyl-CoA hydro-lyase, EC 4.2.1.-, 4.2.1.17, 4.2.1.55
   (S)-3-Hydroxybutyryl-CoA ⇌ H2O + Crotonyl-CoA  (cytosol)
   Genes: BPET_RS05660 and BPET_RS01330 and BPET_RS19775 and BPET_RS06220 and BPET_RS02345 and BPET_RS00150 and BPET_RS23895 and BPET_RS05880 and BPET_RS17315 and BPET_RS04130 and BPET_RS17305 and BPET_RS21120 and BPET_RS05730 and BPET_RS22110 and BPET_RS03955 and BPET_RS16645 and BPET_RS09820 and BPET_RS15000 and BPET_RS06175 and BPET_RS01865 and BPET_RS06125 and BPET_RS06270 and BPET_RS17435 and BPET_RS05940 and BPET_RS16660 and BPET_RS18675 and BPET_RS06305 and BPET_RS01805 and BPET_RS05875 and BPET_RS02765 and BPET_RS01810

5. Butanoyl-CoA:oxygen 2-oxidoreductase, EC 1.3.3.6, 1.3.8.1, 1.3.99.-
   Crotonyl-CoA + FADH2 → FAD + H+ + Butyryl-CoA  (cytosol)
   Genes: BPET_RS00295

Genes: BPET_RS13525, BPET_RS15000, BPET_RS00060, BPET_RS17315, BPET_RS05680, BPET_RS17305, BPET_RS06285, BPET_RS14755, BPET_RS01835, BPET_RS15005, BPET_RS17300, BPET_RS11105, BPET_RS16655, BPET_RS21225, BPET_RS00285, BPET_RS11120, BPET_RS22175, BPET_RS04470, BPET_RS17320, BPET_RS13475, BPET_RS07040, BPET_RS00295, BPET_RS05660, BPET_RS01330, BPET_RS19775, BPET_RS06220, BPET_RS02345, BPET_RS00150, BPET_RS23895, BPET_RS05880, BPET_RS04130, BPET_RS21120, BPET_RS05730, BPET_RS22110, BPET_RS03955, BPET_RS16645, BPET_RS09820, BPET_RS06175, BPET_RS01865, BPET_RS06125, BPET_RS06270, BPET_RS17435, BPET_RS05940, BPET_RS16660, BPET_RS18675, BPET_RS06305, BPET_RS01805, BPET_RS05875, BPET_RS02765, BPET_RS01810